De Novo Triacylglycerol Biosynthesis TG(22:5(4Z,7Z,10Z,13Z,16Z)/22:5(4Z,7Z,10Z,13Z,16Z)/22:5(4Z,7Z,10Z,13Z,16Z)) (SMP0077116, PW078132)

Organism: Bos taurus
Category: Metabolic

Summary
A triglyceride (TG, triacylglycerol, TAG, or triacylglyceride) is an ester derived from glycerol and three fatty acids. Triglycerides are the main constituents of body fat in humans and other animals, as well as vegetable fat. They are also present in the blood to enable the bidirectional transference of adipose fat and blood glucose from the liver, and are a major component of human skin oils (Wikipedia). De novo biosynthesis of triglycerides is also known as the phosphatidic acid pathway, and it is mainly associated with the liver and adipose tissue. All membrane-localized enzymes are coloured dark green in the image. First, dihydroxyacetone phosphate (or glycerone phosphate) from glycolysis is used by the cytosolic enzyme glycerol-3-phosphate dehydrogenase [NAD(+)] to synthesize sn-glycerol 3-phosphate. Second, the mitochondrial outer membrane enzyme glycerol-3-phosphate acyltransferase esterifies an acyl-group to the sn-1 position of sn-glycerol 3-phosphate to form 1-acyl-sn-glycerol 3-phosphate (lysophosphatidic acid or LPA). The next three steps are localized to the endoplasmic reticulum membrane. The enzyme 1-acyl-sn-glycerol-3-phosphate acyltransferase converts LPA into phosphatidic acid (1,2-diacyl-sn-glycerol 3-phosphate) by esterifying an acyl-group to the sn-2 position of the glycerol backbone. Next, magnesium-dependent phosphatidate phosphatase catalyzes the conversion of phosphatidic acid into diacylglycerol. Last, the enzyme diacylglycerol O-acyltransferase synthesizes triacylglycerol from diacylglycerol and a fatty acyl-CoA.

Steps
1. NADH + Dihydroxyacetone phosphate + Hydrogen Ion => NAD + Glycerol 3-phosphate; catalyst: Glycerol-3-phosphate dehydrogenase [NAD(+)], cytoplasmic (GPD1)
2. Osbondoyl-CoA + Glycerol 3-phosphate => Coenzyme A + LPA(22:5(4Z,7Z,10Z,13Z,16Z)/0:0); catalyst: Dihydroxyacetone phosphate acyltransferase (GNPAT)
3. Transport: LPA(22:5(4Z,7Z,10Z,13Z,16Z)/0:0) [Mitochondrial Outer Membrane] => LPA(22:5(4Z,7Z,10Z,13Z,16Z)/0:0) [Endoplasmic Reticulum Membrane]
4. Osbondoyl-CoA + LPA(22:5(4Z,7Z,10Z,13Z,16Z)/0:0) => Coenzyme A + PA(22:5(4Z,7Z,10Z,13Z,16Z)/22:5(4Z,7Z,10Z,13Z,16Z)); catalyst: 1-acyl-sn-glycerol-3-phosphate acyltransferase alpha (AGPAT1)
5. Water + PA(22:5(4Z,7Z,10Z,13Z,16Z)/22:5(4Z,7Z,10Z,13Z,16Z)) => Phosphate + DG(22:5(4Z,7Z,10Z,13Z,16Z)/22:5(4Z,7Z,10Z,13Z,16Z)/0:0); catalyst: Lipin 1 (LPIN1)
6. Osbondoyl-CoA + DG(22:5(4Z,7Z,10Z,13Z,16Z)/22:5(4Z,7Z,10Z,13Z,16Z)/0:0) => Coenzyme A + TG(22:5(4Z,7Z,10Z,13Z,16Z)/22:5(4Z,7Z,10Z,13Z,16Z)/22:5(4Z,7Z,10Z,13Z,16Z)); catalyst: Diacylglycerol O-acyltransferase 1 (DGAT1)

Linked pathways
Glycolysis via Dihydroxyacetone phosphate

Proteins
Glycerol-3-phosphate dehydrogenase [NAD(+)], cytoplasmic (GPD1, Q5EA88); Dihydroxyacetone phosphate acyltransferase (GNPAT, A4IF87); Lipin 1 (LPIN1, E1BPE8); Diacylglycerol O-acyltransferase 1 (DGAT1, Q8MK44); 1-acyl-sn-glycerol-3-phosphate acyltransferase alpha (AGPAT1, Q95JH2)

Metabolites
Coenzyme A; DG(22:5(4Z,7Z,10Z,13Z,16Z)/22:5(4Z,7Z,10Z,13Z,16Z)/0:0); Dihydroxyacetone phosphate; Glycerol 3-phosphate; Hydrogen Ion; LPA(22:5(4Z,7Z,10Z,13Z,16Z)/0:0); NAD; NADH; Osbondoyl-CoA; PA(22:5(4Z,7Z,10Z,13Z,16Z)/22:5(4Z,7Z,10Z,13Z,16Z)); Phosphate; TG(22:5(4Z,7Z,10Z,13Z,16Z)/22:5(4Z,7Z,10Z,13Z,16Z)/22:5(4Z,7Z,10Z,13Z,16Z)); Water